One subsystem of AGORA2 Streptococcus mutans AC4446, a genome-scale metabolic model of Streptococcus mutans AC4446, version 2.01: 14 reactions and 15 genes.

- ATP + NAD+ => ADP + H+ + NADP+ in the cytosol. NAD Kinase (EC 2.7.1.23), encoded by D819_RS05145. Rhea 18632; KEGG R00104; MetaNetX MNXR101882.
- dTTP + NAD+ => dTDP + H+ + NADP+ in the cytosol. NAD kinase (dTTP) (EC 2.7.1.23), encoded by D819_RS05145. MetaNetX MNXR94325.
- ATP + H+ + NMN => NAD+ + Diphosphate in the cytosol. nicotinamide-nucleotide adenylyltransferase (EC 2.7.7.1, 2.7.7.18), encoded by D819_RS02465. Rhea 21363; KEGG R00137; MetaNetX MNXR95841.
- ADP + H+ + NMN => ATP + N-Ribosylnicotinamide in the cytosol. NMN phosphatase (EC 3.1.3.2), encoded by D819_RS04700. MetaNetX MNXR4644.
- phosphate + N-Ribosylnicotinamide <=> H+ + Nicotinamide + alpha-D-Ribose 1-phosphate in the cytosol. Purine-Nucleoside Phosphorylase (EC 2.4.2.-, 2.4.2.1), encoded by (D819_RS04285 or D819_RS04275) or D819_RS04275 or (WP_002264102.1 or WP_002265569.1 or WP_002268687.1). KEGG R02294; MetaNetX MNXR103048.
- H2O + Nicotinamide => Nicotinate + Ammonium in the cytosol. nicotinamidase (EC 3.5.1.19), encoded by D819_RS02350. MetaNetX MNXR83458.
- H+ + Nicotinate + 5-Phospho-alpha-D-ribose 1-diphosphate => Nicotinate D-ribonucleotide + Diphosphate in the cytosol. NAPRTase (EC 2.4.2.11), encoded by WP_002271803.1 or D819_RS07695. MetaNetX MNXR101910.
- ATP + H+ + Nicotinate D-ribonucleotide => Deamino-NAD+ + Diphosphate in the cytosol. Nicotinate-Nucleotide Adenylyltransferase (EC 2.7.7.1, 2.7.7.18), encoded by D819_RS02465 or D819_RS02465. Rhea 22863; KEGG R03005; MetaNetX MNXR101978.
- ATP + Deamino-NAD+ + Ammonium => AMP + H+ + NAD+ + Diphosphate in the cytosol. NAD synthase (nh3) (EC 6.3.1.5, 6.3.5.1), encoded by D819_RS07690 or WP_002311380.1. Rhea 21191; KEGG R00189; MetaNetX MNXR101897.
- ATP + Deamino-NAD+ + L-glutamine + H2O => AMP + L-glutamate + H+ + NAD+ + Diphosphate in the cytosol. NAD Synthase (Glutamine-Hydrolysing) (EC 6.3.5.1), encoded by WP_002311380.1. Rhea 24387; KEGG R00257; MetaNetX MNXR97678.
- 5,6-Dimethylbenzimidazole + Nicotinate D-ribonucleotide => N1-(5-Phospho-alpha-D-ribosyl)-5,6-dimethylbenzimidazole + H+ + Nicotinate in the cytosol. Nicotinate-nucleotide dimethylbenzimidazole phosphoribosyltransferase (EC 2.4.2.21), no gene assigned. MetaNetX MNXR3837.
- H+ + Nicotinate + alpha-D-Ribose 1-phosphate <=> Nicotinate D-ribonucleoside + phosphate in the cytosol. nucleotide phosphatase (EC 2.4.2.1), encoded by (D819_RS04285 or D819_RS04275) or (WP_002264102.1 or WP_002268687.1 or WP_002265569.1). MetaNetX MNXR3856.
- H2O + Nicotinate D-ribonucleotide => Nicotinate D-ribonucleoside + phosphate in the cytosol. Nicotinate D-Ribonucleotide Phosphohydrolase (EC 3.1.3.-, 3.1.3.5), encoded by D819_RS04365. Rhea 30938; KEGG R03346; MetaNetX MNXR102027.
- Hydrogen peroxide + H+ + NADH => 2 H2O + NAD+ in the cytosol. NADH peroxidase, encoded by D819_RS04825 or D819_RS04825.

Subsystem: NAD metabolism